# Cardiolipin Biosynthesis CL(15:0/15:1(11Z)/18:1(11Z)/22:1(9Z)) (PW011582)

Organism: Saccharomyces cerevisiae S288C
Source: YMDB

## Proteins
Probable 1-acyl-sn-glycerol-3-phosphate acyltransferase (SLC1, YDL052C, P33333); Glycerol-3-phosphate O-acyltransferase 1 (GPT1, YBL011W, P32784); Glycerol-3-phosphate O-acyltransferase 2 (GPT2, YKR067W, P36148); Lysophospholipid acyltransferase (ALE1, YOR175C, Q08548); CDP-diacylglycerol--glycerol-3-phosphate 3-phosphatidyltransferase (PGS1, YCL004W, P25578); Phosphatidate cytidylyltransferase (CDS1, YBR029C, P38221); Cardiolipin synthase (CRD1, YDL142C, Q07560); Lipase 5 (TGL5, YOR081C, Q12043); Lipase 4 (TGL4, YKR089C, P36165); Phosphatidylglycerophosphatase GEP4, mitochondrial (GEP4, YHR100C, P38812); Taz1p (N1NWI7); Cld1p (N1P9W4); Mitochondrial distribution and morphology protein 35 (MDM35, YKL053C-A, O60200); Mitochondrial distribution and morphology protein 10 (MDM10, YAL010C, P18409); Maintenance of mitochondrial morphology protein 1 (MMM1, YLL006W, P41800); Mitochondrial distribution and morphology protein 34 (MDM34, YGL219C, P53083); Phosphatidate cytidylyltransferase, mitochondrial (TAM41, YGR046W, P53230); Protein UPS1, mitochondrial (UPS1, YLR193C, Q05776); Lysophosphatidic acid:oleoyl-CoA acyltransferase 1 (LOA1, YPR139C, Q06508); Mitochondrial distribution and morphology protein 12 (MDM12, YOL009C, Q92328)

## Metabolites
Coenzyme A; Glycerol 3-phosphate; Pyrophosphate; LPA(16:0/0:0); Cytidine triphosphate; Palmityl-CoA; Dihydroxyacetone phosphate; Cytidine monophosphate; NADPH; NADP; hexadec-2-enoyl-CoA; palmitoyl-CoA; hydron; water; phosphate; PA(16:0/16:1(9Z)); CL(15:0/15:1(11Z)/18:1(11Z)/22:1(9Z)); 1-MLCL(0:0/16:0/16:0/16:0); 2-MLCL(16:0/16:0/16:0/0:0); CDP-DG(15:0/15:1(11Z)); CDP-DG(18:1(11Z)/22:1(9Z)); PA(15:0/15:1(11Z)); PGP(15:0/15:1(11Z)); PG(15:0/15:1(11Z)); Glycerone phosphate

## Reactions of these enzymes among the pathway's metabolites
1. PA(15:0/15:1(11Z)) + Hydrogen Ion + Cytidine triphosphate => Pyrophosphate + CDP-DG(15:0/15:1(11Z)); enzyme: Phosphatidate cytidylyltransferase (CDS1), Phosphatidate cytidylyltransferase, mitochondrial (TAM41)
2. CDP-DG(15:0/15:1(11Z)) + Glycerol 3-phosphate => PGP(15:0/15:1(11Z)) + Hydrogen Ion + Cytidine monophosphate; enzyme: CDP-diacylglycerol--glycerol-3-phosphate 3-phosphatidyltransferase (PGS1)
3. PGP(15:0/15:1(11Z)) + Water => Phosphate + PG(15:0/15:1(11Z)); enzyme: Phosphatidylglycerophosphatase GEP4, mitochondrial (GEP4)
4. PG(15:0/15:1(11Z)) + CDP-DG(18:1(11Z)/22:1(9Z)) => Cytidine monophosphate + Hydrogen Ion + CL(15:0/15:1(11Z)/18:1(11Z)/22:1(9Z)); enzyme: Cardiolipin synthase (CRD1)
5. CL(15:0/15:1(11Z)/18:1(11Z)/22:1(9Z)) => 1-MLCL(0:0/16:0/16:0/16:0); enzyme: Cld1p (N1P9W4)
6. 2-MLCL(16:0/16:0/16:0/0:0) => CL(15:0/15:1(11Z)/18:1(11Z)/22:1(9Z)); enzyme: Taz1p (N1NWI7)